Model Exported from COBRA Toolbox (emilpaulitz/PCM): galactolipid synthesis, prokaryotic pathway
Organism: an organism or community that the file does not name
29 reactions and 7 genes.

reaction | equation | compartment | EC | gene rule | PMID
MGDGS_h1: monogalactosyldiacylglycerol synthase | UDP-alpha-D-galactose [chloroplast] + [GL0201] DG(16:0/16:0) [chloroplastMembrane] -> Uridine diphosphate [chloroplast] + H+, proton [chloroplast] + [GL0501] MGDG(16:0/16:0) [chloroplastMembrane] | several | 2.4.1.46 | lcl_OU466859.2_prot_CAH2052887.1_1134 or lcl_OU466862.2_prot_CAH2072284.1_2412 | 11553816
FAD5_h1: palmitoyl-(glycerolipid) 7-desaturase | O2, oxygen [chloroplast] + 2 H+, proton [chloroplast] + 2 Reduced ferredoxin [chloroplast] + [GL0501] MGDG(16:0/16:0) [chloroplastMembrane] -> 2 H2O, water [chloroplast] + 2 Oxidized ferredoxin [chloroplast] + [GL0501] MGDG(16:0/16:1(7Z)) [chloroplastMembrane] | several | 1.14.19.42 | lcl_OU466859.2_prot_CAH2053594.1_1841 | 15579662
FAD5_h2: palmitoyl-(glycerolipid) 7-desaturase | O2, oxygen [chloroplast] + 2 H+, proton [chloroplast] + 2 Reduced ferredoxin [chloroplast] + [GL0501] MGDG(16:0/16:1(7Z)) [chloroplastMembrane] -> 2 H2O, water [chloroplast] + 2 Oxidized ferredoxin [chloroplast] + [GL0501] MGDG(16:1(7Z)/16:1(7Z)) [chloroplastMembrane] | several | 1.14.19.42 | lcl_OU466859.2_prot_CAH2053594.1_1841 | 15579662
DGDGS_h3: digalactosyldiacylglycerol synthase | UDP-alpha-D-galactose [chloroplast] + [GL0501] MGDG(16:1(7Z)/16:1(7Z)) [chloroplastMembrane] -> Uridine diphosphate [chloroplast] + H+, proton [chloroplast] + [GL0501] DGDG(16:1(7Z)/16:1(7Z)) [chloroplastMembrane] | several | 2.4.1.241 | lcl_OU466859.2_prot_CAH2054020.1_2212 or lcl_OU466862.2_prot_CAH2069166.1_57 | -
FAD5_h3: palmitoyl-(glycerolipid) 7-desaturase | O2, oxygen [chloroplast] + 2 H+, proton [chloroplast] + 2 Reduced ferredoxin [chloroplast] + [GL0501] MGDG(18:1(9Z)/16:0), prokaryotic [chloroplastMembrane] -> 2 H2O, water [chloroplast] + 2 Oxidized ferredoxin [chloroplast] + [GL0501] MGDG(18:1(9Z)/16:1(7Z)), prokaryotic [chloroplastMembrane] | several | 1.14.19.42 | lcl_OU466859.2_prot_CAH2053594.1_1841 | 15579662
FAD6_h4: omega-6 fatty acid desaturase, chloroplastic | O2, oxygen [chloroplast] + 2 H+, proton [chloroplast] + 2 Reduced ferredoxin [chloroplast] + [GL0501] MGDG(18:1(9Z)/16:1(7Z)), prokaryotic [chloroplastMembrane] -> 2 H2O, water [chloroplast] + 2 Oxidized ferredoxin [chloroplast] + [GL0501] MGDG(18:1(9Z)/16:2(7Z,10Z)), prokaryotic [chloroplastMembrane] | several | 1.14.19.23 | - | -
FAD6_h6: omega-6 fatty acid desaturase, chloroplastic | O2, oxygen [chloroplast] + 2 H+, proton [chloroplast] + 2 Reduced ferredoxin [chloroplast] + [GL0501] MGDG(18:1(9Z)/16:2(7Z,10Z)), prokaryotic [chloroplastMembrane] -> 2 H2O, water [chloroplast] + 2 Oxidized ferredoxin [chloroplast] + [GL0501] MGDG(18:2(9Z,12Z)/16:2(7Z,10Z)), prokaryotic [chloroplastMembrane] | several | 1.14.19.23 | - | -
FAD7_8_h3: sn-2 acyl-lipid omega-3 desaturase, chloroplastic | O2, oxygen [chloroplast] + 2 H+, proton [chloroplast] + 2 Reduced ferredoxin [chloroplast] + [GL0501] MGDG(18:2(9Z,12Z)/16:2(7Z,10Z)), prokaryotic [chloroplastMembrane] -> 2 H2O, water [chloroplast] + 2 Oxidized ferredoxin [chloroplast] + [GL0501] MGDG(18:2(9Z,12Z)/16:3(7Z,10Z,13Z)), prokaryotic [chloroplastMembrane] | several | 1.14.19.35 | lcl_OU466859.2_prot_CAH2054101.1_2252 or lcl_OU466862.2_prot_CAH2073995.1_3578 | 15545277
FAD7_8_h5: sn-2 acyl-lipid omega-3 desaturase, chloroplastic | O2, oxygen [chloroplast] + 2 H+, proton [chloroplast] + 2 Reduced ferredoxin [chloroplast] + [GL0501] MGDG(18:2(9Z,12Z)/16:3(7Z,10Z,13Z)), prokaryotic [chloroplastMembrane] -> 2 H2O, water [chloroplast] + 2 Oxidized ferredoxin [chloroplast] + [GL0501] MGDG(18:3(9Z,12Z,15Z)/16:3(7Z,10Z,13Z)), prokaryotic [chloroplastMembrane] | several | 1.14.19.35 | lcl_OU466859.2_prot_CAH2054101.1_2252 or lcl_OU466862.2_prot_CAH2073995.1_3578 | 15545277
DGDGS_h12: digalactosyldiacylglycerol synthase | UDP-alpha-D-galactose [chloroplast] + [GL0501] MGDG(18:3(9Z,12Z,15Z)/16:3(7Z,10Z,13Z)), prokaryotic [chloroplastMembrane] -> Uridine diphosphate [chloroplast] + H+, proton [chloroplast] + [GL0501] DGDG(18:3(9Z,12Z,15Z)/16:3(7Z,10Z,13Z)), prokaryotic [chloroplastMembrane] | several | 2.4.1.241 | lcl_OU466859.2_prot_CAH2054020.1_2212 or lcl_OU466862.2_prot_CAH2069166.1_57 | -
FAD7_8_h1: sn-2 acyl-lipid omega-3 desaturase, chloroplastic | O2, oxygen [chloroplast] + 2 H+, proton [chloroplast] + 2 Reduced ferredoxin [chloroplast] + [GL0501] MGDG(16:2(7Z,10Z)/16:2(7Z,10Z)) [chloroplastMembrane] -> 2 H2O, water [chloroplast] + 2 Oxidized ferredoxin [chloroplast] + [GL0501] MGDG(16:2(7Z,10Z)/16:3(7Z,10Z,13Z)) [chloroplastMembrane] | several | 1.14.19.35 | lcl_OU466859.2_prot_CAH2054101.1_2252 or lcl_OU466862.2_prot_CAH2073995.1_3578 | 15545277
DGDGS_h6: digalactosyldiacylglycerol synthase | UDP-alpha-D-galactose [chloroplast] + [GL0501] MGDG(16:2(7Z,10Z)/16:3(7Z,10Z,13Z)) [chloroplastMembrane] -> Uridine diphosphate [chloroplast] + H+, proton [chloroplast] + [GL0501] DGDG(16:2(7Z,10Z)/16:3(7Z,10Z,13Z)) [chloroplastMembrane] | several | 2.4.1.241 | lcl_OU466859.2_prot_CAH2054020.1_2212 or lcl_OU466862.2_prot_CAH2069166.1_57 | -
FAD7_8_h2: sn-2 acyl-lipid omega-3 desaturase, chloroplastic | O2, oxygen [chloroplast] + 2 H+, proton [chloroplast] + 2 Reduced ferredoxin [chloroplast] + [GL0501] MGDG(16:0/16:2(7Z,10Z)) [chloroplastMembrane] -> 2 H2O, water [chloroplast] + 2 Oxidized ferredoxin [chloroplast] + [GL0501] MGDG(16:0/16:3(7Z,10Z,13Z)) [chloroplastMembrane] | several | 1.14.19.35 | lcl_OU466859.2_prot_CAH2054101.1_2252 or lcl_OU466862.2_prot_CAH2073995.1_3578 | 15545277
FAD7_8_h4: sn-2 acyl-lipid omega-3 desaturase, chloroplastic | O2, oxygen [chloroplast] + 2 H+, proton [chloroplast] + 2 Reduced ferredoxin [chloroplast] + [GL0501] MGDG(18:2(9Z,12Z)/16:2(7Z,10Z)), prokaryotic [chloroplastMembrane] -> 2 H2O, water [chloroplast] + 2 Oxidized ferredoxin [chloroplast] + [GL0501] MGDG(18:3(9Z,12Z,15Z)/16:2(7Z,10Z)), prokaryotic [chloroplastMembrane] | several | 1.14.19.35 | lcl_OU466859.2_prot_CAH2054101.1_2252 or lcl_OU466862.2_prot_CAH2073995.1_3578 | 15545277
FAD7_8_h6: sn-2 acyl-lipid omega-3 desaturase, chloroplastic | O2, oxygen [chloroplast] + 2 H+, proton [chloroplast] + 2 Reduced ferredoxin [chloroplast] + [GL0501] MGDG(18:3(9Z,12Z,15Z)/16:2(7Z,10Z)), prokaryotic [chloroplastMembrane] -> 2 H2O, water [chloroplast] + 2 Oxidized ferredoxin [chloroplast] + [GL0501] MGDG(18:3(9Z,12Z,15Z)/16:3(7Z,10Z,13Z)), prokaryotic [chloroplastMembrane] | several | 1.14.19.35 | lcl_OU466859.2_prot_CAH2054101.1_2252 or lcl_OU466862.2_prot_CAH2073995.1_3578 | 15545277
FAD7_8_h10: sn-2 acyl-lipid omega-3 desaturase, chloroplastic | O2, oxygen [chloroplast] + 2 H+, proton [chloroplast] + 2 Reduced ferredoxin [chloroplast] + [GL0501] DGDG(18:2(9Z,12Z)/16:3(7Z,10Z,13Z)), prokaryotic [chloroplastMembrane] -> 2 H2O, water [chloroplast] + 2 Oxidized ferredoxin [chloroplast] + [GL0501] DGDG(18:3(9Z,12Z,15Z)/16:3(7Z,10Z,13Z)), prokaryotic [chloroplastMembrane] | several | 1.14.19.35 | lcl_OU466859.2_prot_CAH2054101.1_2252 or lcl_OU466862.2_prot_CAH2073995.1_3578 | 15545277
FAD7_8_h7: sn-2 acyl-lipid omega-3 desaturase, chloroplastic | O2, oxygen [chloroplast] + 2 H+, proton [chloroplast] + 2 Reduced ferredoxin [chloroplast] + [GL0501] DGDG(16:2(7Z,10Z)/16:2(7Z,10Z)) [chloroplastMembrane] -> 2 H2O, water [chloroplast] + 2 Oxidized ferredoxin [chloroplast] + [GL0501] DGDG(16:2(7Z,10Z)/16:3(7Z,10Z,13Z)) [chloroplastMembrane] | several | 1.14.19.35 | lcl_OU466859.2_prot_CAH2054101.1_2252 or lcl_OU466862.2_prot_CAH2073995.1_3578 | 15545277
FAD7_8_h8: sn-2 acyl-lipid omega-3 desaturase, chloroplastic | O2, oxygen [chloroplast] + 2 H+, proton [chloroplast] + 2 Reduced ferredoxin [chloroplast] + [GL0501] DGDG(18:2(9Z,12Z)/16:0), prokaryotic [chloroplastMembrane] -> 2 H2O, water [chloroplast] + 2 Oxidized ferredoxin [chloroplast] + [GL0501] DGDG(18:3(9Z,12Z,15Z)/16:0), prokaryotic [chloroplastMembrane] | several | 1.14.19.35 | lcl_OU466859.2_prot_CAH2054101.1_2252 or lcl_OU466862.2_prot_CAH2073995.1_3578 | 15545277
FAD7_8_h9: sn-2 acyl-lipid omega-3 desaturase, chloroplastic | O2, oxygen [chloroplast] + 2 H+, proton [chloroplast] + 2 Reduced ferredoxin [chloroplast] + [GL0501] DGDG(18:2(9Z,12Z)/16:2(7Z,10Z)), prokaryotic [chloroplastMembrane] -> 2 H2O, water [chloroplast] + 2 Oxidized ferredoxin [chloroplast] + [GL0501] DGDG(18:3(9Z,12Z,15Z)/16:2(7Z,10Z)), prokaryotic [chloroplastMembrane] | several | 1.14.19.35 | lcl_OU466859.2_prot_CAH2054101.1_2252 or lcl_OU466862.2_prot_CAH2073995.1_3578 | 15545277
DGDGS_h11: digalactosyldiacylglycerol synthase | UDP-alpha-D-galactose [chloroplast] + [GL0501] MGDG(18:2(9Z,12Z)/16:3(7Z,10Z,13Z)), prokaryotic [chloroplastMembrane] -> Uridine diphosphate [chloroplast] + H+, proton [chloroplast] + [GL0501] DGDG(18:2(9Z,12Z)/16:3(7Z,10Z,13Z)), prokaryotic [chloroplastMembrane] | several | 2.4.1.241 | lcl_OU466859.2_prot_CAH2054020.1_2212 or lcl_OU466862.2_prot_CAH2069166.1_57 | -
DGDGS_h10: digalactosyldiacylglycerol synthase | UDP-alpha-D-galactose [chloroplast] + [GL0501] MGDG(18:2(9Z,12Z)/16:2(7Z,10Z)), prokaryotic [chloroplastMembrane] -> Uridine diphosphate [chloroplast] + H+, proton [chloroplast] + [GL0501] DGDG(18:2(9Z,12Z)/16:2(7Z,10Z)), prokaryotic [chloroplastMembrane] | several | 2.4.1.241 | lcl_OU466859.2_prot_CAH2054020.1_2212 or lcl_OU466862.2_prot_CAH2069166.1_57 | -
DGDGS_h8: digalactosyldiacylglycerol synthase | UDP-alpha-D-galactose [chloroplast] + [GL0501] MGDG(18:1(9Z)/16:1(7Z)), prokaryotic [chloroplastMembrane] -> Uridine diphosphate [chloroplast] + H+, proton [chloroplast] + [GL0501] DGDG(18:1(9Z)/16:1(7Z)), prokaryotic [chloroplastMembrane] | several | 2.4.1.241 | lcl_OU466859.2_prot_CAH2054020.1_2212 or lcl_OU466862.2_prot_CAH2069166.1_57 | -
DGDGS_h2: digalactosyldiacylglycerol synthase | UDP-alpha-D-galactose [chloroplast] + [GL0501] MGDG(16:0/16:1(7Z)) [chloroplastMembrane] -> Uridine diphosphate [chloroplast] + H+, proton [chloroplast] + [GL0501] DGDG(16:0_16:1(7Z)) [chloroplastMembrane] | several | 2.4.1.241 | lcl_OU466859.2_prot_CAH2054020.1_2212 or lcl_OU466862.2_prot_CAH2069166.1_57 | -
DGDGS_h1: digalactosyldiacylglycerol synthase | UDP-alpha-D-galactose [chloroplast] + [GL0501] MGDG(16:0/16:0) [chloroplastMembrane] -> Uridine diphosphate [chloroplast] + H+, proton [chloroplast] + [GL0501] DGDG(16:0/16:0) [chloroplastMembrane] | several | 2.4.1.241 | lcl_OU466859.2_prot_CAH2054020.1_2212 or lcl_OU466862.2_prot_CAH2069166.1_57 | -
MGDGS_h2: monogalactosyldiacylglycerol synthase | UDP-alpha-D-galactose [chloroplast] + [GL0201] DG(18:1(9Z)/16:0), prokaryotic [chloroplastMembrane] -> Uridine diphosphate [chloroplast] + H+, proton [chloroplast] + [GL0501] MGDG(18:1(9Z)/16:0), prokaryotic [chloroplastMembrane] | several | 2.4.1.46 | lcl_OU466859.2_prot_CAH2052887.1_1134 or lcl_OU466862.2_prot_CAH2072284.1_2412 | 11553816
DGDGS_h7: digalactosyldiacylglycerol synthase | UDP-alpha-D-galactose [chloroplast] + [GL0501] MGDG(18:1(9Z)/16:0), prokaryotic [chloroplastMembrane] -> Uridine diphosphate [chloroplast] + H+, proton [chloroplast] + [GL0501] DGDG(18:1(9Z)/16:0), prokaryotic [chloroplastMembrane] | several | 2.4.1.241 | lcl_OU466859.2_prot_CAH2054020.1_2212 or lcl_OU466862.2_prot_CAH2069166.1_57 | -
DGDGS_h4: digalactosyldiacylglycerol synthase | UDP-alpha-D-galactose [chloroplast] + [GL0501] MGDG(16:1(7Z)/16:2(7Z,10Z)) [chloroplastMembrane] -> Uridine diphosphate [chloroplast] + H+, proton [chloroplast] + [GL0501] DGDG(16:1(7Z)_16:2(7Z,10Z)) [chloroplastMembrane] | several | 2.4.1.241 | lcl_OU466859.2_prot_CAH2054020.1_2212 or lcl_OU466862.2_prot_CAH2069166.1_57 | -
DGDGS_h5: digalactosyldiacylglycerol synthase | UDP-alpha-D-galactose [chloroplast] + [GL0501] MGDG(16:2(7Z,10Z)/16:2(7Z,10Z)) [chloroplastMembrane] -> Uridine diphosphate [chloroplast] + H+, proton [chloroplast] + [GL0501] DGDG(16:2(7Z,10Z)/16:2(7Z,10Z)) [chloroplastMembrane] | several | 2.4.1.241 | lcl_OU466859.2_prot_CAH2054020.1_2212 or lcl_OU466862.2_prot_CAH2069166.1_57 | -
DGDGS_h9: digalactosyldiacylglycerol synthase | UDP-alpha-D-galactose [chloroplast] + [GL0501] MGDG(18:2(9Z,12Z)/16:1(7Z)), prokaryotic [chloroplastMembrane] -> Uridine diphosphate [chloroplast] + H+, proton [chloroplast] + [GL0501] DGDG(18:2(9Z,12Z)/16:1(7Z)), prokaryotic [chloroplastMembrane] | several | 2.4.1.241 | lcl_OU466859.2_prot_CAH2054020.1_2212 or lcl_OU466862.2_prot_CAH2069166.1_57 | -